EMBL GEMs Bacillus pseudofirmus OF4: Valine, leucine and isoleucine degradation
Organism: Bacillus pseudofirmus OF4
7 reactions and 9 genes.
The model file names no subsystems; reactions are grouped by the subsystem or pathway that their identifiers have in BiGG, VMH, KEGG or MetaCyc, so a group may be only a fragment of its pathway.

1. 3-hydroxyacyl-CoA dehydratase (3-hydroxyisobutyryl-CoA) (mitochondria) (ECOAH12), EC 4.2.1.17
   H2O + 2-Methylprop-2-enoyl-CoA => (S)-3-Hydroxyisobutyryl-CoA  (cytosol)

2. 2 Methylprop 2 enoyl CoA  2 Methylbut 2 enoyl CoA (ECOAH9ir), EC 4.2.1.17
   H2O + Trans-2-Methylbut-2-enoyl-CoA <=> (S)-3-Hydroxy-2-methylbutyryl-CoA  (cytosol)
   Genes: WP_012957680.1 or WP_012959975.1

3. 3 hydroxyacyl CoA dehydrogenase  2 Methylacetoacetyl CoA (HACD9), EC 1.1.1.35
   Nicotinamide adenine dinucleotide + (S)-3-Hydroxy-2-methylbutyryl-CoA <=> H+ + Nicotinamide adenine dinucleotide - reduced + 2-Methyl-3-acetoacetyl-CoA  (cytosol)
   Genes: WP_012960359.1

4. 2-Methylacetyl-CoA thiolase (MACCOAT), EC 2.3.1.9
   Coenzyme A + 2-Methyl-3-acetoacetyl-CoA => Acetyl-CoA + Propanoyl-CoA  (cytosol)
   Genes: WP_012958628.1 or WP_012960358.1

5. 2-oxoisovalerate dehydrogenase (acylating; 4-methyl-2-oxopentaoate) (OIVD1r), EC 1.2.1.25
   4-Methyl-2-oxopentanoate + Coenzyme A + Nicotinamide adenine dinucleotide => CO2 + Nicotinamide adenine dinucleotide - reduced + Isovaleryl-CoA  (cytosol)
   Genes: WP_012959630.1 and WP_012959631.1 and WP_012959632.1 and WP_012959633.1

6. 2-oxoisovalerate dehydrogenase (acylating; 3-methyl-2-oxobutanoate) (OIVD2), EC 1.2.1.25
   3-Methyl-2-oxobutanoate + Coenzyme A + Nicotinamide adenine dinucleotide => CO2 + Nicotinamide adenine dinucleotide - reduced + Isobutyryl-CoA  (cytosol)
   Genes: WP_012959630.1 and WP_012959631.1 and WP_012959632.1 and WP_012959633.1

7. 2-oxoisovalerate dehydrogenase (acylating; 3-methyl-2-oxopentanoate) (OIVD3), EC 1.2.1.25
   (S)-3-Methyl-2-oxopentanoate + Coenzyme A + Nicotinamide adenine dinucleotide => CO2 + Nicotinamide adenine dinucleotide - reduced + 2-Methylbutanoyl-CoA  (cytosol)
   Genes: WP_012959630.1 and WP_012959631.1 and WP_012959632.1 and WP_012959633.1